Tetrahydrobiopterin metabolism in Staphylococcus aureus M1533
Subsystem of AGORA2 Staphylococcus aureus M1533, a genome-scale metabolic model of Staphylococcus aureus M1533, version 2.01. It holds 3 reactions and 2 genes.

1. 6, 7-Dihydropteridine Reductase (DHPR), EC 1.5.1.34
   6,7-dihydrobiopterin + H+ + NADH => NAD+ + 5,6,7,8-tetrahydrobiopterin  (cytosol)
   Genes: UEI_RS14080

2. GTP Cyclohydrolase I (GTPCI), EC 3.5.4.16
   GTP + H2O => 7,8-dihydroneopterin 3-triphosphate(4-) + Formate + H+  (cytosol)
   Genes: 1158501.3.88_2.peg

3. NADPH:6, 7-Dihydropteridine Oxidoreductase Ec:1.5.1.34 (r0398)
   6,7-dihydrobiopterin + H+ + NADPH => NADP+ + 5,6,7,8-tetrahydrobiopterin  (cytosol)
   Genes: UEI_RS14080

Genes: UEI_RS14080, 1158501.3.88_2.peg